Carnobacterium_maltaromaticum_A35_bc79_testmultiplegenomes (TheMEMOLab/SalmonMicrobialGenomeAtlas_SMGA): Glycerolipid metabolism
Organism: Carnobacterium maltaromaticum
3 reactions and 12 genes.
The model file names no subsystems; reactions are grouped by the subsystem or pathway that their identifiers have in BiGG, VMH, KEGG or MetaCyc, so a group may be only a fragment of its pathway.

1. ATP glycerol 3 phosphotransferase, EC 2.7.1.30
   ATP + Glycerol => ADP + H+ + Glycerol 3-phosphate  (cytosol)
   Genes: Carnobacterium_maltaromaticum_A35_bc79__testmultiplegenomes.RAST.CDS.74 or Carnobacterium_maltaromaticum_A35_bc79__testmultiplegenomes.RAST.CDS.1276 or Carnobacterium_maltaromaticum_A35_bc79__testmultiplegenomes.RAST.CDS.1277 or Carnobacterium_maltaromaticum_A35_bc79__testmultiplegenomes.RAST.CDS.75

2. glycerol NAD plus 2 oxidoreductase, EC 1.1.1.6
   Nicotinamide adenine dinucleotide + Glycerol <=> H+ + Nicotinamide adenine dinucleotide - reduced + Dihydroxyacetone  (cytosol)
   Genes: Carnobacterium_maltaromaticum_A35_bc79__testmultiplegenomes.RAST.CDS.4287 or Carnobacterium_maltaromaticum_A35_bc79__testmultiplegenomes.RAST.CDS.359

3. Glycerol NAD plus oxidoreductase, EC 1.1.1.-, 1.1.1.1, 1.1.1.21
   Nicotinamide adenine dinucleotide + Glycerol <=> H+ + Nicotinamide adenine dinucleotide - reduced + D-Glyceraldehyde  (cytosol)
   Genes: Carnobacterium_maltaromaticum_A35_bc79__testmultiplegenomes.RAST.CDS.2458 or Carnobacterium_maltaromaticum_A35_bc79__testmultiplegenomes.RAST.CDS.631 or Carnobacterium_maltaromaticum_A35_bc79__testmultiplegenomes.RAST.CDS.171 or Carnobacterium_maltaromaticum_A35_bc79__testmultiplegenomes.RAST.CDS.1780 or Carnobacterium_maltaromaticum_A35_bc79__testmultiplegenomes.RAST.CDS.630 or Carnobacterium_maltaromaticum_A35_bc79__testmultiplegenomes.RAST.CDS.524